A KEGG organism pathway
Organism: Salmonella enterica subsp. enterica serovar Typhimurium 138736 (Prokaryotes > Bacteria > Enterobacteria > Salmonella)
Genes are placed on KEGG's reference pathway by orthology. The organism may not use every step.

## Reactions
- Digalactosylceramide => Galactosylceramide. Digalactosylceramide + H2O <=> Galactosylceramide + D-Galactose (R04019, EC 3.2.1.22). Catalysed by alpha-galactosidase: CY43_22435.
- Sulfatide => Galactosylceramide. Sulfatide + H2O <=> Galactosylceramide + Sulfate (R04856, EC 3.1.6.1). Catalysed by arylsulfatase: CY43_00175, CY43_16275.
- Glucosylceramide => N-Acylsphingosine. Glucosylceramide + H2O <=> D-Glucose + N-Acylsphingosine (R01498, EC 3.2.1.45). Catalysed by glucosylceramidase: CY43_23065.
- alpha-D-Galactosyl-(1->4)-beta-D-galactosyl-(1->4)-beta-D-glucosyl-(1<->1)-ceramide => Lactosylceramide. alpha-D-Galactosyl-(1->4)-beta-D-galactosyl-(1->4)-beta-D-glucosyl-(1<->1)-ceramide + H2O <=> D-Galactose + Lactosylceramide (R03618, EC 3.2.1.22). Catalysed by alpha-galactosidase: CY43_22435.
- D-Glucosylsphingosine => Sphingosine. D-Glucosylsphingosine + H2O <=> D-Glucose + Sphingosine (R13178, EC 3.2.1.45). Catalysed by glucosylceramidase: CY43_23065.

Name of this pathway: Sphingolipid metabolism - Salmonella enterica subsp. enterica serovar Typhimurium 138736
KEGG pathway seni00600
Class: Metabolism > Lipid metabolism
